The Consensus Genome-Scale Metabolic Model of Yeast (hongzhonglu/digital_cell_course): Sulfur metabolism
Organism: Saccharomyces cerevisiae S288C
13 reactions and 12 genes.

1. thiosulfate:cyanide sulfurtranserase (r_4326), EC 2.8.1.1, 2.8.1.-
   hydrogen cyanide + thiosulfate ⇌ 2 H+ + sulphite + thiocyanate  (mitochondrion)
   Genes: TUM1 [YOR251C] or RDL1 [YOR285W] or RDL2 [YOR286W]
   Note: added after new annotation (PR #142) | MetaNetX ID curated (PR #220) | model.S(606,3687) curated (PR #222)

2. hypotaurine:NAD+ oxidoreductase (r_4354), EC 1.8.1.3
   H2O + NAD + hypotaurine → H+ + NADH + taurine  (cytoplasm)
   Note: added after the Biolog update (PR #149); rhea:17385;cysteamine S-phosphate_P Source

3. FMNH2-dependent alkanesulfonate monooxygenase (r_4432), EC 1.14.14.5
   FMNH2 + oxygen + 2-hydroxyethane-1-sulfonate → FMN + glycolaldehyde + 2 H+ + H2O + sulphite  (cytoplasm)
   Note: added after the Biolog update (PR #149); rhea:29715;2-hydroxyethane-1-sulfonate_S Source | model.S(601,3793) curated (PR #222)

4. sulfite reductase (NADPH2) (r_1027), EC 1.8.1.2
   4 H+ + 3 NADPH + sulphite → 3 H2O + hydrogen sulfide + 3 NADP(+)  (cytoplasm)
   Genes: MET10 [YFR030W] and MET5 [YJR137C]
   Note: model.S(601,786) curated (PR #222)

5. Hydrogen sulfide oxidation (r_4481)
   hydrogen sulfide + 2 oxygen → H+ + sulphate  (cytoplasm)
   Note: added after the Biolog update (PR #149); general sulfur metabolism_S Source

6. sulfate adenylyltransferase (ADP) (r_1026), EC 2.7.7.5, 2.7.7.53
   ADP + H+ + sulphate → 5'-adenylyl sulfate + phosphate  (cytoplasm)
   Genes: APA1 [YCL050C]
   Evidence: PMID 2556364

7. adenylyl-sulfate kinase (r_0154), EC 2.7.1.25
   5'-adenylyl sulfate + ATP → 3'-phospho-5'-adenylyl sulfate + ADP + H+  (cytoplasm)
   Genes: MET14 [YKL001C]
   Evidence: PMID 1654509

8. phosphoadenylyl-sulfate reductase (thioredoxin) (r_0883), EC 1.8.4.8
   3'-phospho-5'-adenylyl sulfate + TRX1 → adenosine 3',5'-bismonophosphate + H+ + sulphite + TRX1 disulphide  (cytoplasm)
   Genes: (TRX2 [YGR209C] and MET16 [YPR167C]) or (TRX1 [YLR043C] and MET16 [YPR167C])
   Evidence: PMID 2203779
   Note: model.S(601,680) curated (PR #222)

9. 3',5'-bisphosphate nucleotidase (r_0032), EC 3.1.3.7
   adenosine 3',5'-bismonophosphate + H2O → AMP + phosphate  (cytoplasm)
   Genes: MET22 [YOL064C]
   Evidence: PMID 7809627

10. 3-mercaptopyruvate sulfurtransferase (r_4703), EC 2.8.1.2
   TRX1 + 3-mercaptopyruvate ⇌ hydrogen sulfide + pyruvate + TRX1 disulphide  (cytoplasm)
   Genes: TUM1 [YOR251C]
   Note: Sulfur volatiles curation (PR #296)

11. trithionate thiosulfohydrolase (r_4707), EC 3.12.1.1
   H2O + trithionate ⇌ sulphate + thiosulfate  (cytoplasm)
   Note: Sulfur volatiles curation (PR #296)

12. L-cysteine hydrogen-sulfide-lyase (deaminating; pyruvate-forming) (r_4701), EC 4.4.1.28
   H2O + L-cysteine ⇌ ammonium + pyruvate + hydrogen sulfide  (mitochondrion)
   Genes: IRC7 [YFR055W]
   Note: Sulfur volatiles curation (PR #296)

13. L-cysteine:2-oxoglutarate aminotransferase (r_4702), EC 2.6.1.1
   2-oxoglutarate + L-cysteine ⇌ L-glutamate + 3-mercaptopyruvate  (cytoplasm)
   Note: Sulfur volatiles curation (PR #296)